Rhodobacter_CACIA_14H1_SEED_model (rtsantos3/RiceMM): Fatty acid elongation
Organism: an organism or community that the file does not name
18 reactions and 12 genes.
The model file names no subsystems; reactions are grouped by the subsystem or pathway that their identifiers have in BiGG, VMH, KEGG or MetaCyc, so a group may be only a fragment of its pathway.

- (S)-3-Hydroxytetradecanoyl-CoA <-> H2O + (2E)-Tetradecenoyl-CoA in the cytosol_0. (S)-3-Hydroxytetradecanoyl-CoA hydro-lyase (EC 4.2.1.17, 4.2.1.74), encoded by kb|g.220339.CDS.2525 or kb|g.220339.CDS.2600 or kb|g.220339.CDS.2493 or kb|g.220339.CDS.3541 or kb|g.220339.CDS.2922 or kb|g.220339.CDS.2492.
- Lauroyl-CoA + Acetyl-CoA <-> CoA + 3-Oxotetradecanoyl-CoA in the cytosol_0. Lauroyl-CoA:acetyl-CoA C-acyltransferase (EC 2.3.1.16), encoded by kb|g.220339.CDS.2318 or kb|g.220339.CDS.871 or kb|g.220339.CDS.2013.
- NAD + (S)-3-Hydroxytetradecanoyl-CoA <-> H+ + NADH + 3-Oxotetradecanoyl-CoA in the cytosol_0. (S)-3-Hydroxytetradecanoyl-CoA:NAD+ oxidoreductase (EC 1.1.1.211, 1.1.1.35), encoded by (kb|g.220339.CDS.571 or kb|g.220339.CDS.368 or kb|g.220339.CDS.2493 or kb|g.220339.CDS.3828 or kb|g.220339.CDS.2492) and kb|g.220339.CDS.368.
- (S)-Hydroxydecanoyl-CoA + NAD <-> H+ + NADH + 3-Oxodecanoyl-CoA in the cytosol_0. (S)-Hydroxydecanoyl-CoA:NAD+ oxidoreductase (EC 1.1.1.211, 1.1.1.35), encoded by (kb|g.220339.CDS.571 or kb|g.220339.CDS.368 or kb|g.220339.CDS.2493 or kb|g.220339.CDS.3828 or kb|g.220339.CDS.2492) and kb|g.220339.CDS.368.
- Octanoyl-CoA + Acetyl-CoA <-> 3-Oxodecanoyl-CoA + CoA in the cytosol_0. Octanoyl-CoA:acetyl-CoA C-acyltransferase (EC 2.3.1.16), encoded by kb|g.220339.CDS.2318 or kb|g.220339.CDS.871 or kb|g.220339.CDS.2013.
- (S)-Hydroxydecanoyl-CoA <-> H2O + (2E)-Decenoyl-CoA in the cytosol_0. (S)-Hydroxydecanoyl-CoA hydro-lyase (EC 4.2.1.17, 4.2.1.74), encoded by kb|g.220339.CDS.2525 or kb|g.220339.CDS.2600 or kb|g.220339.CDS.2493 or kb|g.220339.CDS.3541 or kb|g.220339.CDS.2922 or kb|g.220339.CDS.2492.
- (S)-3-Hydroxydodecanoyl-CoA <-> (2E)-Dodecenoyl-CoA + H2O in the cytosol_0. (S)-3-Hydroxydodecanoyl-CoA hydro-lyase (EC 4.2.1.17, 4.2.1.74), encoded by kb|g.220339.CDS.2525 or kb|g.220339.CDS.2600 or kb|g.220339.CDS.2493 or kb|g.220339.CDS.3541 or kb|g.220339.CDS.2922 or kb|g.220339.CDS.2492.
- Hexanoyl-CoA + Acetyl-CoA <-> 3-Oxooctanoyl-CoA + CoA in the cytosol_0. Hexanoyl-CoA:acetyl-CoA C-acyltransferase (EC 2.3.1.16), encoded by kb|g.220339.CDS.2318 or kb|g.220339.CDS.871 or kb|g.220339.CDS.2013.
- (S)-Hydroxyoctanoyl-CoA + NAD <-> H+ + NADH + 3-Oxooctanoyl-CoA in the cytosol_0. (S)-Hydroxyoctanoyl-CoA:NAD+ oxidoreductase (EC 1.1.1.211, 1.1.1.35), encoded by (kb|g.220339.CDS.571 or kb|g.220339.CDS.368 or kb|g.220339.CDS.2493 or kb|g.220339.CDS.3828 or kb|g.220339.CDS.2492) and kb|g.220339.CDS.368.
- NAD + (S)-3-Hydroxyhexadecanoyl-CoA <-> H+ + 3-Oxopalmitoyl-CoA + NADH in the cytosol_0. (S)-3-Hydroxyhexadecanoyl-CoA:NAD+ oxidoreductase (EC 1.1.1.211, 1.1.1.35), encoded by (kb|g.220339.CDS.571 or kb|g.220339.CDS.368 or kb|g.220339.CDS.2493 or kb|g.220339.CDS.3828 or kb|g.220339.CDS.2492) and kb|g.220339.CDS.368.
- Myristoyl-CoA + Acetyl-CoA <-> 3-Oxopalmitoyl-CoA + CoA in the cytosol_0. myristoyl-CoA:acetylCoA C-myristoyltransferase (EC 2.3.1.155, 2.3.1.16), encoded by kb|g.220339.CDS.2318 or kb|g.220339.CDS.871 or kb|g.220339.CDS.2013.
- (S)-3-Hydroxydodecanoyl-CoA + NAD <-> H+ + NADH + 3-Oxododecanoyl-CoA in the cytosol_0. (S)-3-Hydroxydodecanoyl-CoA:NAD+ oxidoreductase (EC 1.1.1.211, 1.1.1.35), encoded by (kb|g.220339.CDS.571 or kb|g.220339.CDS.368 or kb|g.220339.CDS.2493 or kb|g.220339.CDS.3828 or kb|g.220339.CDS.2492) and kb|g.220339.CDS.368.
- Decanoyl-CoA + Acetyl-CoA <-> 3-Oxododecanoyl-CoA + CoA in the cytosol_0. Decanoyl-CoA:acetyl-CoA C-acyltransferase (EC 2.3.1.16), encoded by kb|g.220339.CDS.2318 or kb|g.220339.CDS.871 or kb|g.220339.CDS.2013.
- (S)-Hydroxyhexanoyl-CoA <-> H2O + (2E)-Hexenoyl-CoA in the cytosol_0. (S)-Hydroxyhexanoyl-CoA hydro-lyase (EC 4.2.1.-, 4.2.1.17, 4.2.1.74), encoded by kb|g.220339.CDS.2525 or kb|g.220339.CDS.2600 or kb|g.220339.CDS.2493 or kb|g.220339.CDS.3541 or kb|g.220339.CDS.2922 or kb|g.220339.CDS.2492.
- Butyryl-CoA + Acetyl-CoA <-> CoA + 3-Oxohexanoyl-CoA in the cytosol_0. Acetyl-CoA:acetyl-CoA C-acetyltransferase (EC 2.3.1.16, 2.3.1.9), encoded by (kb|g.220339.CDS.2318 or kb|g.220339.CDS.871 or kb|g.220339.CDS.2013) or (kb|g.220339.CDS.2318 or kb|g.220339.CDS.871 or kb|g.220339.CDS.2013).
- NAD + (S)-Hydroxyhexanoyl-CoA <-> H+ + NADH + 3-Oxohexanoyl-CoA in the cytosol_0. (S)-Hydroxyhexanoyl-CoA:NAD+ oxidoreductase (EC 1.1.1.211, 1.1.1.35), encoded by (kb|g.220339.CDS.571 or kb|g.220339.CDS.368 or kb|g.220339.CDS.2493 or kb|g.220339.CDS.3828 or kb|g.220339.CDS.2492) and kb|g.220339.CDS.368.
- (S)-3-Hydroxyhexadecanoyl-CoA <-> (2E)-Hexadecenoyl-CoA + H2O in the cytosol_0. (S)-3-Hydroxyhexadecanoyl-CoA hydro-lyase (EC 4.2.1.17, 4.2.1.74), encoded by kb|g.220339.CDS.2525 or kb|g.220339.CDS.2600 or kb|g.220339.CDS.2493 or kb|g.220339.CDS.3541 or kb|g.220339.CDS.2922 or kb|g.220339.CDS.2492.
- (S)-Hydroxyoctanoyl-CoA <-> H2O + (2E)-Octenoyl-CoA in the cytosol_0. (S)-Hydroxyoctanoyl-CoA hydro-lyase (EC 4.2.1.17, 4.2.1.74), encoded by kb|g.220339.CDS.2525 or kb|g.220339.CDS.2600 or kb|g.220339.CDS.2493 or kb|g.220339.CDS.3541 or kb|g.220339.CDS.2922 or kb|g.220339.CDS.2492.